Cardiolipin Biosynthesis CL(18:1(11Z)/18:3(6Z,9Z,12Z)/18:3(9Z,12Z,15Z)/20:4(5Z,8Z,11Z,14Z)) (SMP0085144, PW086162)

Organism: Caenorhabditis elegans
Category: Metabolic

Description
Cardiolipin (CL) is an important component of the inner mitochondrial membrane where it constitutes about 20% of the total lipid composition. It is essential for the optimal function of numerous enzymes that are involved in mitochondrial energy metabolism (Wikipedia). Cardiolipin biosynthesis occurs mainly in the mitochondria, but there also exists an alternative synthesis route for CDP-diacylglycerol that takes place in the endoplasmic reticulum. This second route may supplement this pathway. All membrane-localized enzymes are coloured dark green in the image. First, dihydroxyacetone phosphate (or glycerone phosphate) from glycolysis is used by the cytosolic enzyme glycerol-3-phosphate dehydrogenase [NAD(+)] to synthesize sn-glycerol 3-phosphate. Second, the mitochondrial outer membrane enzyme glycerol-3-phosphate acyltransferase esterifies an acyl-group to the sn-1 position of sn-glycerol 3-phosphate to form 1-acyl-sn-glycerol 3-phosphate (lysophosphatidic acid or LPA). Third, the enzyme 1-acyl-sn-glycerol-3-phosphate acyltransferase converts LPA into phosphatidic acid (PA or 1,2-diacyl-sn-glycerol 3-phosphate) by esterifying an acyl-group to the sn-2 position of the glycerol backbone. PA is then transferred to the inner mitochondrial membrane to continue cardiolipin synthesis. Fourth, magnesium-dependent phosphatidate cytidylyltransferase catalyzes the conversion of PA into CDP-diacylglycerol. Fifth, CDP-diacylglycerol--glycerol-3-phosphate 3-phosphatidyltransferase synthesizes phosphatidylglycerophosphate (PGP). Sixth, phosphatidylglycerophosphatase and protein-tyrosine phosphatase dephosphorylates PGP to form phosphatidylglycerol (PG). Last, cardiolipin synthase catalyzes the synthesis of cardiolipin by transferring a phosphatidyl group from a second CDP-diacylglycerol to PG.

Reactions
1. NADH + Dihydroxyacetone phosphate + Hydrogen Ion => NAD + Glycerol 3-phosphate; catalyst: Glycerol-3-phosphate dehydrogenase [NAD(+)], cytoplasmic (gpdh-2)
2. Glycerol 3-phosphate + cis-Vaccenoyl-CoA => Coenzyme A + LPA(18:1(11Z)/0:0); catalyst: Probable glycerol-3-phosphate acyltransferase, mitochondrial (acl-6)
3. gamma-Linolenoyl-CoA + LPA(18:1(11Z)/0:0) => Coenzyme A + PA(18:1(11Z)/18:3(6Z,9Z,12Z)); catalyst: Putative 1-acyl-sn-glycerol-3-phosphate acyltransferase acl-1 (acl-1)
4. Transport: PA(18:1(11Z)/18:3(6Z,9Z,12Z)) [Mitochondrial Outer Membrane] => PA(18:1(11Z)/18:3(6Z,9Z,12Z)) [Mitochondrial Inner Membrane]
5. PA(18:1(11Z)/18:3(6Z,9Z,12Z)) + Cytidine triphosphate => Pyrophosphate + CDP-DG(18:1(11Z)/18:3(6Z,9Z,12Z)); catalyst: Phosphatidate cytidylyltransferase (cdgs-1); EC 2.7.7.41
6. CDP-DG(18:1(11Z)/18:3(6Z,9Z,12Z)) + Glycerol 3-phosphate => PGP(18:1(11Z)/18:3(6Z,9Z,12Z)) + Cytidine monophosphate; catalyst: CDP-diacylglycerol--glycerol-3-phosphate 3-phosphatidyltransferase (pgs-1); EC 2.7.8.5
7. PGP(18:1(11Z)/18:3(6Z,9Z,12Z)) + Water => PG(18:1(11Z)/18:3(6Z,9Z,12Z)) + Phosphate; catalyst: Uncharacterized protein (F13D11.3)
8. CDP-DG(18:3(9Z,12Z,15Z)/20:4(5Z,8Z,11Z,14Z)) + PG(18:1(11Z)/18:3(6Z,9Z,12Z)) => Cytidine monophosphate + CL(18:1(11Z)/18:3(6Z,9Z,12Z)/18:3(9Z,12Z,15Z)/20:4(5Z,8Z,11Z,14Z)); catalyst: Probable cardiolipin synthase (CMP-forming) (crls-1)

Linked pathways
Glycolysis via Dihydroxyacetone phosphate

Proteins
Probable glycerol-3-phosphate dehydrogenase 2 (gpdh-2, P34517); Probable cardiolipin synthase (CMP-forming) (crls-1, O01916); Uncharacterized protein (F13D11.3, Q19388); CDP-diacylglycerol--glycerol-3-phosphate 3-phosphatidyltransferase (pgs-1, Q9BL79); Phosphatidate cytidylyltransferase (cdgs-1, P53439); Putative 1-acyl-sn-glycerol-3-phosphate acyltransferase acl-1 (acl-1, Q93841); Probable glycerol-3-phosphate acyltransferase, mitochondrial (acl-6, Q22949)

Metabolites
CDP-DG(18:1(11Z)/18:3(6Z,9Z,12Z)); CDP-DG(18:3(9Z,12Z,15Z)/20:4(5Z,8Z,11Z,14Z)); CL(18:1(11Z)/18:3(6Z,9Z,12Z)/18:3(9Z,12Z,15Z)/20:4(5Z,8Z,11Z,14Z)); Coenzyme A; Cytidine monophosphate; Cytidine triphosphate; Dihydroxyacetone phosphate; Glycerol 3-phosphate; Hydrogen Ion; LPA(18:1(11Z)/0:0); NAD; NADH; PA(18:1(11Z)/18:3(6Z,9Z,12Z)); PG(18:1(11Z)/18:3(6Z,9Z,12Z)); PGP(18:1(11Z)/18:3(6Z,9Z,12Z)); Phosphate; Pyrophosphate; Water; cis-Vaccenoyl-CoA; gamma-Linolenoyl-CoA